AGORA2 Clostridioides difficile 630: Inositol phosphate metabolism
Organism: Clostridioides difficile 630
4 reactions and 9 genes.

reaction | equation | compartment | EC | gene rule | PMID
D-2,3-Dikety 4-deoxy-epi-inisitol dehydratase | D-2,3-Diketo 4-deoxy-epi-inositol + H2O -> 5-Deoxy glucuronic acid + H+ | cytosol | 3.7.1.22 | CDIF630_RS18745 | -
ATP:1D-Myo-Inositol-1, 3, 4, 6-Tetrakisphosphate 5-Phosphotransferase | ATP + myo-inositol 1,3,4,6-tetrakisphosphate(8-) -> ADP + H+ + myo-inositol 1,3,4,5,6-pentakisphosphate(10-) | cytosol | 2.7.1.140 | CDIF630_RS18885 or WP_011860671.1 | -
myo-Inositol-hexakisphosphate 6-phosphohydrolase | H2O + myo-inositol hexakisphosphate(12-) <-> myo-inositol 1,3,4,5,6-pentakisphosphate(10-) + phosphate | cytosol | - | CDIF630_RS01780 or WP_011860692.1 or CDIF630_RS01775 or CDIF630_RS05640 or CDIF630_RS02140 | -
ATP:1-phosphatidyl-1D-myo-inositol-4-phosphate 5-phosphotransferase | ATP + 1-phosphatidyl-1D-myo-inositol 4-phosphate(3-) <-> ADP + H+ + phosphatidylinositol 4,5-bisphosphate | cytosol | - | KNZ77_RS09090 [WP_003439413.1] | -

Genes: CDIF630_RS18745, CDIF630_RS18885, WP_011860671.1, CDIF630_RS01780, WP_011860692.1, CDIF630_RS01775, CDIF630_RS05640, CDIF630_RS02140, KNZ77_RS09090